One subsystem of KBase model GCF_000020945.1, a genome-scale metabolic model of Coprothermobacter proteolyticus DSM 5265: 18 reactions.
The model file names no subsystems; reactions are grouped by the subsystem or pathway that their identifiers have in BiGG, VMH, KEGG or MetaCyc, so a group may be only a fragment of its pathway.

reaction | equation | compartment | EC | gene rule | PMID
phosphoenolpyruvate:D-arabinose-5-phosphate C-(1-carboxyvinyl)transferase (phosphate-hydrolysing, 2-carboxy-2-oxoethyl-forming) | H2O + Phosphoenolpyruvate + D-Arabinose5-phosphate => Phosphate + 3-Deoxy-D-manno-octulosonate8-phosphate | cytosol | 2.5.1.55, 4.1.2.16 | - | -
3-Deoxy-D-manno-octulosonate-8-phosphate 8-phosphohydrolase | H2O + 3-Deoxy-D-manno-octulosonate8-phosphate => Phosphate + KDO | cytosol | 3.1.3.45 | - | -
CTP:3-deoxy-D-manno-octulosonate cytidylyltransferase | CTP + KDO => PPi + H+ + CMP-KDO | cytosol | 2.7.7.38 | - | -
CMP-3-deoxy-D-manno-oct-2-ulosonate:(KDO)-lipid IVA 3-deoxy-D-manno-oct-2-ulosonate transferase | CMP-KDO + KDO-lipid IV(A) => CMP + H+ + kdo2-lipid iva | cytosol | 2.4.99.13 | - | -
Endotoxin Synthesis (lauroyl transferase) | kdo2-lipid iva + Dodecanoyl-ACP => Lauroyl-KDO2-lipid IV(A) + ACP | cytosol | 2.3.1.-, 2.3.1.241 | - | -
Endotoxin Synthesis (myristoyl transferase) | Lauroyl-KDO2-lipid IV(A) + Myristoyl-ACP => kdo2-lipid a + ACP | cytosol | 2.3.1.- | - | -
CMP-3-deoxy-D-manno-oct-2-ulosonate:lipid IVA 3-deoxy-D-manno-oct-2-ulosonate transferase | CMP-KDO + Lipid IV(A) => CMP + H+ + KDO-lipid IV(A) | cytosol | 2.4.99.12 | - | -
D-glycero-beta-D-manno-heptose-7-phosphate aldose-ketose-isomerase | Sedoheptulose7-phosphate => D-Glycero-D-manno-heptose7-phosphate | cytosol | 5.3.1.28 | - | -
ATP:D-glycero-beta-D-manno-heptose 7-phosphate 1-phosphotransferase | ATP + D-Glycero-D-manno-heptose7-phosphate => ADP + H+ + D-Glycero-D-manno-heptose1-7-bisphosphate | cytosol | 2.7.1.167 | - | -
D-glycero-beta-D-manno-heptose 1,7-bisphosphate 7-phosphohydrolase | H2O + D-Glycero-D-manno-heptose1-7-bisphosphate => Phosphate + D-Glycero-D-manno-heptose1-phosphate | cytosol | 3.1.3.82 | - | -
ATP:D-glycero-beta-D-manno-heptose 1-phosphate adenylyltransferase | ATP + D-Glycero-D-manno-heptose1-phosphate => PPi + ADP-D-glycero-D-manno-heptose | cytosol | 2.7.7.70 | - | -
ADP-D-glycero-D-manno-heptose 6-epimerase | ADP-D-glycero-D-manno-heptose => ADP-L-glycero-D-manno-heptose | cytosol | 5.1.3.20 | - | -
(R)-3-Hydroxytetradecanoly-[acyl-carrier-protein]:UDP-N-acetyl-glucosamine 3-O-(3-hydroxytetradecanoyl)transferase | UDP-N-acetylglucosamine + H+ + HMA => UDP-3-O-(beta-hydroxymyristoyl)-N-acetylglucosamine + ACP | cytosol | 2.3.1.129 | - | -
UDP-3-O-[(3R)-3-hydroxymyristoyl]-N-acetylglucosamine amidohydrolase | H2O + UDP-3-O-(beta-hydroxymyristoyl)-N-acetylglucosamine => Acetate + UDP-3-O-(beta-hydroxymyristoyl)-D-glucosamine | cytosol | 3.5.1.108 | - | -
(3R)-3-hydroxymyristoyl-[acyl-carrier protein]:UDP-3-O-[(3R)-3-hydroxymyristoyl]-alpha-D-glucosamine N-acetyltransferase | UDP-3-O-(beta-hydroxymyristoyl)-D-glucosamine + HMA => UDP-2,3-bis(3-hydroxytetradecanoyl)glucosamine + ACP | cytosol | 2.3.1.191 | - | -
UDP-2,3-bis[(3R)-3-hydroxymyristoyl]-alpha-D-glucosamine 2,3-bis[(3R)-3-hydroxymyristoyl]-beta-D-glucosaminyl 1-phosphate phosphohydrolase | H2O + UDP-2,3-bis(3-hydroxytetradecanoyl)glucosamine => 2 H+ + UMP + Lipid X | cytosol | 3.6.1.54 | - | -
UDP-2,3-bis(3-hydroxytetradecanoyl)glucosamine:2,3-bis-(3-hydroxytetradecanoyl)-alpha-D-glucosaminyl-1-phosphate 2,3-bis(3-hydroxytetradecanoyl)-glucosaminyltransferase | UDP-2,3-bis(3-hydroxytetradecanoyl)glucosamine + Lipid X => UDP + Lipid A disaccharide | cytosol | 2.4.1.182 | - | -
ATP:2,3,2',3'-tetrakis(3-hydroxytetradecanoyl)-D-glucosaminyl-beta-D-1,6-glucosaminyl-alpha-phosphate 4-O'-phosphotransferase | ATP + Lipid A disaccharide => ADP + H+ + Lipid IV(A) | cytosol | 2.7.1.130 | - | -

Subsystem: Lipopolysaccharide biosynthesis